iCce806 (desmondlun/MOST): Exchange and demand reactions
Organism: an organism or community that the file does not name
52 reactions.

Boundary reactions, extracellular, both ways: N Acetyl D mannosamine; D Alanine; L Alanine; S Adenosyl L methionine; Arsenite; L Asparagine; L Aspartate; Calcium; CO2; Co2; Cu2; Ethanol; Fe2; Fe3; Formate; D Galactose; L Glutamine; D Glutamate; L Glutamate; Glycolate; Glycerol; Glycine; H2O; Hydrogen sulfide__HS; H2; Bicarbonate; H; L Isoleucine; K; D Lactate; L Lactate; L Leucine; D Methionine; L Methionine; Mg; Mn2; Molybdate; N2; Sodium; Ammonium; Ni2; Nitrite; Nitrate; O2; Photosystem II photon; Photosystem I photon; Phosphate; L Proline; Sulfate; L Valine; tungstate; Zinc.